AGORA2 Escherichia coli 2864350: Miscellaneous
Organism: Escherichia coli 2864350
16 reactions and 30 genes.

1. ADP:alpha-D-aldose-1-phosphate adenylyltransferase (AAPAT)
   ADP + beta-L-Aldose 1-phosphate <=> ADP-aldose + hydrogenphosphate  (cytosol)
   Genes: WP_001090361.1

2. Amide hydrolase (AMDH)
   Amide + Water <=> R total + Ammonium  (cytosol)
   Genes: WP_001295506.1 or EC2864350_RS23280

3. cyclic 2,3-diphosphoglycerate synthase (CSDPGS)
   2,3-bisphosphonato-D-glycerate(5-) + ATP + proton <=> ADP + Cyclic 2,3-bisphospho-D-glycerate + hydrogenphosphate  (cytosol)
   Genes: EC2864350_RS16440 or WP_001402449.1

4. D-Glyceraldehyde 3-phosphate phosphatase (GLYALDPP)
   L-arginine + Glyceraldehyde 3-phosphate <=> proton + L-N2-(2-Carboxyethyl)arginine + hydrogenphosphate  (cytosol)
   Genes: EC2864350_RS19235 or WP_000357259.1

5. Carboxylic Acid Dissociation (H2CO3D), EC 4.2.1.1
   Carbon dioxide + Water <=> proton + Bicarbonate  (cytosol)
   Genes: EC2864350_RS04075 or EC2864350_RS02940 or WP_000651599.1 or WP_000658652.1

6. Peptidylproline Cis-Trans-Isomerase (HMR_9492), EC 5.2.1.8
   Peptidylproline-(Omega=0) <=> Peptidylproline-(Omega=180)  (cytosol)
   Genes: WP_000861334.1 or WP_001402067.1

7. Aminoacyl-tRNA Aminoacylhydrolase (HMR_9522), EC 3.1.1.29
   N-Substituted-Aminoacyl-tRNA + Water => N-Substituted-Amino-Acid + tRNA  (cytosol)
   Genes: EC2864350_RS22510

8. S-Adenosyl-L-Methionine:2- (3-Carboxy-3-Aminopropyl)-L-Histidine Methyltransferase (HMR_9549), EC 2.1.1.98
   Peptide-2-[3-Carboxy-3-(Methylammonio)Propyl]-L-Histidine + S-Adenosyl-L-homocysteine + proton <=> Peptide-2-(3-Carboxy-3-Aminopropyl)-L-Histidine + S-Adenosyl-L-methionine  (cytosol)
   Genes: WP_000068701.1

9. alcohol:NAD+ oxidoreductase (OHNADOR)
   2-Hydroxymethylnaphthalene + Nicotinamide adenine dinucleotide <=> 2-Naphthaldehyde + proton + Nicotinamide adenine dinucleotide - reduced  (cytosol)
   Genes: EC2864350_RS04010 or EC2864350_RS10115 or EC2864350_RS25320 or WP_000737352.1 or EC2864350_RS09030 or WP_000855625.1 or EC2864350_RS21315

10. alcohol:NAD+ oxidoreductase (OHOR)
   1-Hydroxymethylnaphthalene + Nicotinamide adenine dinucleotide <=> 1-Naphthaldehyde + proton + Nicotinamide adenine dinucleotide - reduced  (cytosol)
   Genes: EC2864350_RS21315 or EC2864350_RS25320 or WP_000737352.1 or EC2864350_RS09030 or WP_000855625.1 or EC2864350_RS10115 or EC2864350_RS04010

11. Orthophosphoric-monoester phosphohydrolase (alkaline optimum) (OPMEPH)
   Water + Phosphate monoester <=> proton + alcohol + hydrogenphosphate  (cytosol)
   Genes: WP_000114275.1

12. NAD+:peptide-diphthamide N-(ADP-D-ribosyl)transferase (PDT)
   Nicotinamide adenine dinucleotide + Peptide diphthamide <=> proton + Nicotinamide + Peptide N-(ADP-D-ribosyl)diphthamide  (cytosol)
   Genes: WP_000477811.1 or EC2864350_RS26340

13. primary_alcohol:NAD+ oxidoreductase (POHNADOR)
   Primary alcohol + Nicotinamide adenine dinucleotide <=> Aldehyde + proton + Nicotinamide adenine dinucleotide - reduced  (cytosol)
   Genes: EC2864350_RS21315 or WP_000737352.1 or EC2864350_RS25320 or WP_000855625.1 or EC2864350_RS09030 or EC2864350_RS04010 or EC2864350_RS10115

14. [Acetyl-CoA carboxylase] phosphate phosphohydrolase (PPH)
   [Acetyl-CoA carboxylase] phosphate + Water <=> [Acetyl-CoA carboxylase] + proton + hydrogenphosphate  (cytosol)
   Genes: WP_000057871.1 or WP_000482901.1

15. Peroxidase (Multiple Substrates) (PRDX), EC 1.11.1.21, 1.11.1.6, 1.11.1.7
   Hydrogen peroxide + methanol => formaldehyde + 2 Water  (cytosol)
   Genes: (EC2864350_RS23205 or EC2864350_RS11335) or (WP_001199164.1 or EC2864350_RS23205)

16. Secondary_alcohol:NAD+ oxidoreductase (SOHOR)
   Secondary alcohol + Nicotinamide adenine dinucleotide <=> proton + Ketone + Nicotinamide adenine dinucleotide - reduced  (cytosol)
   Genes: WP_000737352.1 or EC2864350_RS25320 or EC2864350_RS09030 or WP_000855625.1 or EC2864350_RS21315 or EC2864350_RS04010 or EC2864350_RS10115

Genes: WP_001090361.1, WP_001295506.1, EC2864350_RS23280, EC2864350_RS16440, WP_001402449.1, EC2864350_RS19235, WP_000357259.1, EC2864350_RS04075, EC2864350_RS02940, WP_000651599.1, WP_000658652.1, WP_000861334.1, WP_001402067.1, EC2864350_RS22510, WP_000068701.1, EC2864350_RS04010, EC2864350_RS10115, EC2864350_RS25320, WP_000737352.1, EC2864350_RS09030, WP_000855625.1, EC2864350_RS21315, WP_000114275.1, WP_000477811.1, EC2864350_RS26340, WP_000057871.1, WP_000482901.1, EC2864350_RS23205, EC2864350_RS11335, WP_001199164.1